Gut microbiome atlas model msp_0023: Retinol metabolism
Organism: Bacteroides caccae (metagenomic species pangenome msp_0023)
5 reactions.
The model file names no subsystems; reactions are grouped by the subsystem or pathway that their identifiers have in BiGG, VMH, KEGG or MetaCyc, so a group may be only a fragment of its pathway.

1. Retinol:NAD+ oxidoreductase, EC 1.1.1.105, 1.1.1.1
   NADH + H+ + Retinal -> NAD + Retinol  (cytosol)

2. 11-cis-Retinol:NAD+ oxidoreductase, EC 1.1.1.105, 1.1.1.-
   NADH + H+ + 11-cis-Retinal -> NAD + 11-cis-Retinol  (cytosol)

3. retinol: NADP+ oxidoreductase, EC 1.1.1.-, 1.1.1.300
   NADPH + H+ + Retinal -> NADP + Retinol  (cytosol)

4. rxn11893, EC 1.1.1.-, 1.1.1.315
   NADH + H+ + 9-cis-Retinal -> NAD + 9-cis-Retinol  (cytosol)

5. rxn11894, EC 1.1.1.-
   NADP + 9-cis-Retinol <-> NADPH + H+ + 9-cis-Retinal  (cytosol)